Vitamin B12 metabolism in Salmonella enterica subsp enterica serovar Agona str 66 F 99
Subsystem of AGORA2 Salmonella enterica subsp enterica serovar Agona str 66 F 99, a genome-scale metabolic model of Salmonella enterica subsp enterica serovar Agona str 66 F 99, version 2.01. It holds 36 reactions and 30 genes.

- ATP + Cobinamide + H+ <=> Adenosyl cobinamide + triphosphate(5-) in the cytosol. Cobinamide adenyltransferase (EC 2.5.1.17), encoded by SA66_RS08050.
- Adenosyl cobinamide + ATP => Adenosyl cobinamide phosphate + ADP + H+ in the cytosol. Adenosyl cobinamide kinase (EC 2.7.1.156), encoded by SA66_RS12550 or (SA66_RS02645 or WP_000951827.1).
- Adenosyl cobinamide phosphate + GTP + H+ => Adenosine-GDP-cobinamide + Diphosphate in the cytosol. Adenosyl cobinamide phosphate guanyltransferase (EC 2.7.1.156), encoded by 1265634.3.2585_35.peg.
- Adenosine-GDP-cobinamide + N1-(alpha-D-ribosyl)-5,6-dimethylbenzimidazole => Adenosylcobalamin + GMP + H+ in the cytosol. Adenosylcobalamin 5-phosphate synthase (EC 3.1.3.73), encoded by 1265634.3.2584_37.peg.
- Adenosyl cobinamide + GTP => Adenosyl cobinamide phosphate + GDP + H+ in the cytosol. Adenosyl cobinamide kinase (GTP) (EC 2.7.1.156), encoded by SA66_RS12550 or (WP_000951827.1 or SA66_RS02645).
- 2 Cob(I)alamin + H+ + NAD+ <=> 2 Cob(II)alamin + NADH in the cytosol. NADH cobIIalamin oxidoreductase (EC 1.16.1.4), encoded by SA66_RS12725.
- S-Adenosyl-L-methionine + cobalt-precorrin 3 => S-Adenosyl-L-homocysteine + cobalt-precorrin 4 in the cytosol. precorrin-3B C17-methyltransferase (EC 2.1.1.131), encoded by 1265634.3.2594_9.peg or 1265634.3.2595_9.peg.
- S-Adenosyl-L-methionine + Precorrin 1 <=> S-Adenosyl-L-homocysteine + dihydrosirohydrochlorin in the cytosol. S adenosyl L methionine precorrin 1 C methyltransferase, encoded by SA66_RS12170.
- S-Adenosyl-L-methionine + Uroporphyrinogen III <=> S-Adenosyl-L-homocysteine + H+ + Precorrin 1 in the cytosol. S adenosyl L methionine uroporphyrinogen III C methyltransferase, encoded by SA66_RS12170.
- S-Adenosyl-L-methionine + dihydrosirohydrochlorin => S-Adenosyl-L-homocysteine + H+ + Precorrin 3 A in the cytosol. precorrin-2 C20-methyltransferase (EC 2.1.1.130), encoded by 1265634.3.2591.peg.
- dihydrosirohydrochlorin + NAD+ => H+ + NADH + sirohydrochlorin in the cytosol. sirohydrochlorin dehydrogenase (NAD) (EC 1.3.1.76, 2.1.1.107), encoded by 1265634.3.2505_1.peg or 1265634.3.2505_1.peg.
- Co2+ + sirohydrochlorin => cobalt-precorrin 2 + H+ in the cytosol. sirohydrochlorin cobaltochelatase, irreversible (EC 4.99.1.3), encoded by 1265634.3.2592_3.peg.
- Fe2+ + sirohydrochlorin => 3 H+ + Siroheme in the cytosol. sirohydrochlorin ferrochelatase (EC 2.1.1.107, 1.3.1.76, 4.99.1.4), encoded by SA66_RS12585 or SA66_RS12170.
- S-Adenosyl-L-methionine + cobalt-precorrin 4 => S-Adenosyl-L-homocysteine + cobalt-precorrin 5 + H+ in the cytosol. precorrin-4 C11-methyltransferase (EC 2.1.1.133), no gene assigned.
- S-Adenosyl-L-methionine + cobalt-precorrin 5 + H2O => Acetaldehyde + S-Adenosyl-L-homocysteine + cobalt-precorrin 6 + H+ in the cytosol. precorrin-5 C1-methyltransferase (EC 2.1.1.-), no gene assigned.
- cobalt-precorrin 6 + H+ + NADPH => cobalt-dihydro-precorrin 6 + NADP+ in the cytosol. precorrin-6A reductase (EC 1.3.1.54), encoded by 1265634.3.2593_15.peg.
- 2 S-Adenosyl-L-methionine + cobalt-dihydro-precorrin 6 => 2 S-Adenosyl-L-homocysteine + CO2 + cobalt-precorrin 8 + H+ in the cytosol. precorrin-6Y C5,15-methyltransferase (decarboxylating) (EC 2.1.1.132), encoded by 1265634.3.2598.peg.
- cobalt-precorrin 8 <=> Cobyrinate in the cytosol. precorrin-8X methylmutase (EC 5.4.1.2), encoded by 1265634.3.2600_24.peg.
- 2 ATP + Cobyrinate + 2 L-glutamine + H2O => 2 ADP + Cob(II)yrinate a,c diamide + 2 L-glutamate + H+ + Diphosphate in the cytosol. Cob(II)yrinate a,c-diamide synthase (glutamine-hydrolysing) (EC 6.3.1.-), encoded by 1265634.3.2602_27.peg.
- 2 Cob(II)yrinate a,c diamide + NADH => 2 Cob(I)yrinate a,c diamide + H+ + NAD+ in the cytosol. cob(II)yrinic acid a,c-diamide reductase (EC 1.16.8.1), no gene assigned.
- ATP + Cob(I)yrinate a,c diamide + H+ => Adenosyl cobyrinate diamide + triphosphate(5-) in the cytosol. cob(I)yrinic acid a,c-diamide adenosyltransferase (EC 2.5.1.17), encoded by 1265634.3.1651_31.peg or 1265634.3.2617_31.peg.
- Adenosyl cobyrinate diamide + 4 ATP + 4 L-glutamine + 4 H2O => adenosyl-cobyric acid + 4 ADP + 4 L-glutamate + 4 H+ + 4 phosphate in the cytosol. adenosylcobyric acid synthase (glutamine-hydrolysing) (EC 6.3.5.10), encoded by 1265634.3.2586.peg.
- adenosyl-cobyric acid + 1-Aminopropan-2-ol + ATP => Adenosyl cobinamide + ADP + H+ + phosphate in the cytosol. adenosylcobinamide-phosphate synthase (EC 6.3.1.10), encoded by 1265634.3.2395.peg.
- adenosyl-cobyric acid + D-1-Aminopropan-2-ol O-phosphate + ATP => Adenosyl cobinamide phosphate + ADP + H+ + phosphate in the cytosol. adenosylcobinamide-phosphate synthase (EC 6.3.1.10), encoded by 1265634.3.2601.peg.
- S-Adenosyl-L-methionine + Cobalt-precorrin-5b => S-Adenosyl-L-homocysteine + cobalt-precorrin 6 in the cytosol. Precorrin-5 C1-methyltransferase, step 2, encoded by 1265634.3.2599_13.peg.
- 2 S-Adenosyl-L-methionine + Coproporphyrinogen III => 2 CO2 + 2 5-Deoxyadenosine + 2 L-methionine + Protoporphyrinogen IX in the cytosol. Oxygen Independent coproporphyrinogen-III oxidase (EC 1.3.99.22), encoded by SA66_RS13545.
- 3 Fumarate + Protoporphyrinogen IX => Protoporphyrin + 3 Succinate in the cytosol. protoporphyrinogen oxidase (anaerobic) (EC 1.3.3.4), encoded by SA66_RS22030.
- ATP + L-threonine => ADP + H+ + L-Threonine O-3-phosphate in the cytosol. L threonine kinase (EC 2.7.1.177), no gene assigned.
- H+ + L-Threonine O-3-phosphate => D-1-Aminopropan-2-ol O-phosphate + CO2 in the cytosol. threonine-phosphate decarboxylase (EC 4.1.1.81), encoded by 1265634.3.1875.peg.
- S-Adenosyl-L-methionine + Precorrin 3B => S-Adenosyl-L-homocysteine + 3 H+ + Precorrin 4 in the cytosol. precorrin-3B C17-methyltransferase (EC 2.1.1.131), encoded by 1265634.3.2594_9.peg or 1265634.3.2595_9.peg.
- S-Adenosyl-L-methionine + Precorrin 4 => S-Adenosyl-L-homocysteine + H+ + Precorrin 5 in the cytosol. precorrin-4 C11-methyltransferase (EC 2.1.1.133), encoded by 1265634.3.2596.peg.
- H+ + NADPH + Precorrin 6A => NADP+ + Precorrin 6B in the cytosol. precorrin-6A reductase (EC 1.3.1.54), encoded by 1265634.3.2593_15.peg.
- 2 S-Adenosyl-L-methionine + Precorrin 6B => 2 S-Adenosyl-L-homocysteine + CO2 + 2 H+ + Precorrin 8 in the cytosol. precorrin-6Y C5,15-methyltransferase (decarboxylating) (EC 2.1.1.132), encoded by 1265634.3.2597_17.peg.
- H+ + Precorrin 8 => Hydrogenobyrinate in the cytosol. precorrin-8X methylmutase (EC 5.4.1.2), encoded by 1265634.3.2600_24.peg.
- 2 ATP + 2 L-glutamine + H2O + Hydrogenobyrinate => 2 ADP + 2 L-glutamate + H+ + Hydrogenobyrinate a,c diamide + Diphosphate in the cytosol. Hydrogenobyrinate  <=> Hydrogenobyrinate a,c diamide (EC 6.3.5.9, 6.3.5.11), encoded by 1265634.3.2602_27.peg.
- N1-(5-Phospho-alpha-D-ribosyl)-5,6-dimethylbenzimidazole + H2O => phosphate + N1-(alpha-D-ribosyl)-5,6-dimethylbenzimidazole in the cytosol. alpha-ribazole 5-phosphate phosphatase (EC 3.1.3.-), encoded by SA66_RS09125.

Genes: 1265634.3.2585_35.peg, 1265634.3.2395.peg, 1265634.3.2601.peg, 1265634.3.2586.peg, SA66_RS12550, SA66_RS02645, WP_000951827.1, 1265634.3.2584_37.peg, SA66_RS08050, SA66_RS12725, 1265634.3.2594_9.peg, 1265634.3.2595_9.peg, 1265634.3.2599_13.peg, 1265634.3.2598.peg, 1265634.3.2593_15.peg, 1265634.3.2600_24.peg, SA66_RS13545, 1265634.3.1651_31.peg, 1265634.3.2617_31.peg, 1265634.3.2602_27.peg, SA66_RS12170, 1265634.3.2596.peg, 1265634.3.2591.peg, 1265634.3.2597_17.peg, SA66_RS22030, SA66_RS09125, 1265634.3.2592_3.peg, 1265634.3.2505_1.peg, SA66_RS12585, 1265634.3.1875.peg